One subsystem of AGORA2 Streptococcus constellatus subsp constellatus SK53, a genome-scale metabolic model of Streptococcus constellatus subsp constellatus SK53, version 2.01: 4 reactions and 4 genes.

reaction | equation | compartment | EC | gene rule | PMID
Alanyl Aminopeptidase (Cys-Gly) | L-cysteinylglycine + H2O → L-cysteine + Glycine | cytosol | 3.4.11.1, 3.4.11.2, 3.4.11.23, 3.4.13.-, 3.4.13.18 | g.24158.CDS.599 or g.24158.CDS.1354 | -
Gamma-Glutamylcysteine Synthetase | ATP + L-cysteine + L-glutamate → ADP + gamma-L-Glutamyl-L-cysteine + H+ + phosphate | cytosol | 6.3.2.2 | g.24158.CDS.791 | -
Glutathione Synthetase | ATP + gamma-L-Glutamyl-L-cysteine + Glycine → ADP + Reduced glutathione + H+ + phosphate | cytosol | 6.3.2.3 | g.24158.CDS.791 | -
glutathione disulfide reductase | 2 Reduced glutathione + NADP+ ⇌ Oxidized glutathione + H+ + NADPH | cytosol | 1.8.1.7 | g.24158.CDS.1640 | -

Subsystem: Glutathione metabolism